Pathway: Metabolic pathways - Thermococcus peptonophilus (part 3 of 3)
KEGG pathway tpep01100
Organism: Thermococcus peptonophilus (Prokaryotes > Archaea > Methanobacteriota > Thermococcus)
Genes are placed on KEGG's reference pathway by orthology. The organism may not use every step.
Only part of this genome's gene assignments is listed here.

Further reactions
* Octanoic acid <=> [Lipoyl-carrier protein E2]-N6-octanoyl-L-lysine. ATP + Octanoic acid + Lipoyl-carrier protein E2 <=> [Lipoyl-carrier protein E2]-N6-octanoyl-L-lysine + AMP + Diphosphate (R12429, EC 6.3.1.20). Catalysed by lipoate---protein ligase: A0127_05590, A0127_08745.
* 3-Oxopropanoate <=> beta-Alanine. beta-Alanine + 2-Oxoglutarate <=> 3-Oxopropanoate + L-Glutamate (R00908, EC 2.6.1.19). Catalysed by 4-aminobutyrate aminotransferase: A0127_05395, A0127_08870.
* L-Glutamate <=> L-Glutamine. L-Glutamine + H2O <=> L-Glutamate + Ammonia (R00256, EC 3.5.1.2). Catalysed by phosphoribosylformylglycinamidine synthase subunit PurQ / glutaminase: A0127_03000.
* 2-Oxoglutarate <=> L-Glutamate. 2 L-Glutamate + NADP+ <=> L-Glutamine + 2-Oxoglutarate + NADPH + H+ (R00114, EC 1.4.1.13). Catalysed by glutamate synthase (NADPH) small chain: A0127_01575, A0127_03435, A0127_06840.
* 2-Oxoglutarate <=> L-Glutamate. L-Glutamate + NAD+ + H2O <=> 2-Oxoglutarate + Ammonia + NADH + H+ (R00243, EC 1.4.1.3). Catalysed by glutamate dehydrogenase (NAD(P)+): A0127_07965.
* (4R)-4-Hydroxy-2-oxoglutarate <=> L-erythro-4-Hydroxyglutamate. L-erythro-4-Hydroxyglutamate + 2-Oxoglutarate <=> (4R)-4-Hydroxy-2-oxoglutarate + L-Glutamate (R05052, EC 2.6.1.1). Catalysed by aspartate aminotransferase: A0127_04025.
* Glycine <=> L-2-Amino-3-oxobutanoic acid. Acetyl-CoA + Glycine <=> CoA + L-2-Amino-3-oxobutanoic acid (R00371, EC 2.3.1.29). Catalysed by glycine C-acetyltransferase: A0127_04275.
* L-Threonine <=> L-2-Amino-3-oxobutanoic acid. L-Threonine + NAD+ <=> L-2-Amino-3-oxobutanoic acid + NADH + H+ (R01465, EC 1.1.1.103). Catalysed by threonine 3-dehydrogenase: tdh (A0127_00525).
* Ammonia <=> Hydroxylamine. Ammonia + NAD+ + H2O <=> Hydroxylamine + NADH + H+ (R00143, EC 1.7.99.1). Catalysed by hydroxylamine reductase: A0127_00960.
* Ammonia <=> Carbamoyl phosphate. ATP + Ammonia + HCO3- <=> ADP + Carbamoyl phosphate + H2O (R00150, EC 2.7.2.2). Catalysed by carbamate kinase: A0127_04745.
* L-Aspartate <=> D-Aspartate (R00491, EC 5.1.1.13). Catalysed by aspartate racemase: A0127_01810, A0127_07845.
* Acetate <=> Acetyl-CoA. ATP + Acetate + CoA <=> ADP + Acetyl-CoA + Orthophosphate (R00229, EC 6.2.1.13). Catalysed by acetate---CoA ligase (ADP-forming) subunit alpha: A0127_00440, A0127_01610, A0127_03370, A0127_05825; acetate---CoA ligase (ADP-forming) subunit beta: A0127_00445, A0127_02305.
* alpha-D-Ribose 1,2-cyclic phosphate 5-phosphate <=> D-Ribose 1,5-bisphosphate. alpha-D-Ribose 1,2-cyclic phosphate 5-phosphate + H2O <=> D-Ribose 1,5-bisphosphate (R10205, EC 3.1.4.55). Catalysed by phosphoribosyl 1,2-cyclic phosphate phosphodiesterase: A0127_02825.
* Acetyl phosphate <=> Acetate. Acetyl phosphate + H2O <=> Acetate + Orthophosphate (R00317, EC 3.6.1.7). Catalysed by acylphosphatase: A0127_05100.
* Pyruvate <=> L-Cysteine. L-Cysteine + H2O <=> Hydrogen sulfide + Pyruvate + Ammonia (R00782, EC 4.4.1.1). Catalysed by cystathionine gamma-lyase: A0127_10135.
* L-Cystine <=> Thiocysteine. L-Cystine + H2O <=> Pyruvate + Ammonia + Thiocysteine (R02408, EC 4.4.1.1). Catalysed by cystathionine gamma-lyase: A0127_10135.
* L-Cysteate <=> 3-Sulfopyruvate. L-Cysteate + 2-Oxoglutarate <=> 3-Sulfopyruvate + L-Glutamate (R02433, EC 2.6.1.1). Catalysed by aspartate aminotransferase: A0127_04025.
* 3-Sulfinylpyruvate <=> 3-Sulfino-L-alanine. 3-Sulfino-L-alanine + 2-Oxoglutarate <=> 3-Sulfinylpyruvate + L-Glutamate (R02619, EC 2.6.1.1). Catalysed by aspartate aminotransferase: A0127_04025.
* Mercaptopyruvate <=> L-Cysteine. L-Cysteine + 2-Oxoglutarate <=> Mercaptopyruvate + Glutamate (R00896, EC 2.6.1.1). Catalysed by aspartate aminotransferase: A0127_04025.
* Phosphoenolpyruvate <=> Pyruvate. Nucleoside triphosphate + Pyruvate <=> NDP + Phosphoenolpyruvate (R02320, EC 2.7.1.40). Catalysed by pyruvate kinase: A0127_01775.
* Oxaloacetate <=> L-Aspartate. L-Aspartate + H2O + Oxygen <=> Oxaloacetate + Ammonia + Hydrogen peroxide (R00357, EC 1.4.3.16). Catalysed by L-aspartate oxidase: A0127_02795.
* Oxaloacetate <=> Pyruvate. Oxaloacetate + 2 Sodium cation <=> Pyruvate + CO2 + 2 Sodium cation (R12212, EC 7.2.4.2). Catalysed by carboxybiotin decarboxylase: A0127_07080.
* Glyoxylate <=> Glycolate. Glycolate + NAD+ <=> Glyoxylate + NADH + H+ (R00717, EC 1.1.1.26). Catalysed by glyoxylate reductase: A0127_01545, A0127_01950.
* D-Glutamate <=> D-Glutamine. D-Glutamine + H2O <=> D-Glutamate + Ammonia (R01579, EC 3.5.1.2). Catalysed by phosphoribosylformylglycinamidine synthase subunit PurQ / glutaminase: A0127_03000.
* 5'-Methylthioadenosine <=> 5'-S-Methyl-5'-thioinosine. 5'-Methylthioadenosine + H2O <=> 5'-S-Methyl-5'-thioinosine + Ammonia (R09660, EC 3.5.4.31). Catalysed by 5-methylthioadenosine/S-adenosylhomocysteine deaminase: A0127_01290, A0127_05775.
* GDP <=> GTP. GTP + Pyruvate <=> GDP + Phosphoenolpyruvate (R00430, EC 2.7.1.40). Catalysed by pyruvate kinase: A0127_01775.
* GTP <=> 3',5'-Cyclic GMP. GTP <=> 3',5'-Cyclic GMP + Diphosphate (R00434, EC 4.6.1.1). Catalysed by adenylate cyclase, class 2: A0127_01795, A0127_09040.
* Xanthosine 5'-phosphate <=> Xanthosine. Xanthosine 5'-phosphate + H2O <=> Xanthosine + Orthophosphate (R02719, EC 3.1.3.5). Catalysed by 5'/3'-nucleotidase: A0127_09245.
* dGTP <=> dGMP. dGTP + H2O <=> dGMP + Diphosphate (R01855, EC 3.6.1.-). Catalysed by XTP/dITP diphosphohydrolase: A0127_05450.
* Deoxyguanosine <=> dGMP. dGMP + H2O <=> Deoxyguanosine + Orthophosphate (R01968, EC 3.1.3.5). Catalysed by 5'/3'-nucleotidase: A0127_09245.
* GTP <=> 7,8-Dihydroneopterin 2',3'-cyclic phosphate. GTP + H2O <=> 7,8-Dihydroneopterin 2',3'-cyclic phosphate + Formate + Diphosphate (R10348, EC 3.5.4.39). Catalysed by GTP cyclohydrolase IV: A0127_01125.
* Dihydroneopterin phosphate <=> 6-(Hydroxymethyl)-7,8-dihydropterin. Dihydroneopterin phosphate <=> 6-(Hydroxymethyl)-7,8-dihydropterin + Glycolaldehyde phosphate (R11718, EC 4.1.2.59). Catalysed by dihydroneopterin phosphate aldolase: A0127_09300.
* GTP <=> dGTP. GTP + Formate <=> dGTP + CO2 + H2O (R11633, EC 1.1.98.6). Catalysed by ribonucleoside-triphosphate reductase (formate): A0127_03885.
* Adenylyl sulfate <=> P1,P4-Bis(5'-adenosyl)tetraphosphate. Adenylyl sulfate + ATP <=> Sulfate + P1,P4-Bis(5'-adenosyl)tetraphosphate (R01618, EC 2.7.7.53). Catalysed by ATP adenylyltransferase: A0127_00810, A0127_07010.
* P1,P4-Bis(5'-adenosyl)tetraphosphate <=> ADP. ADP + ATP <=> Orthophosphate + P1,P4-Bis(5'-adenosyl)tetraphosphate (R00126, EC 2.7.7.53). Catalysed by ATP adenylyltransferase: A0127_00810, A0127_07010.
* ATP <=> 3',5'-Cyclic AMP. ATP <=> 3',5'-Cyclic AMP + Diphosphate (R00089, EC 4.6.1.1). Catalysed by adenylate cyclase, class 2: A0127_01795, A0127_09040.
* dATP <=> dADP. dATP + Pyruvate <=> dADP + Phosphoenolpyruvate (R01138, EC 2.7.1.40). Catalysed by pyruvate kinase: A0127_01775.
* dADP <=> dAMP. ATP + dAMP <=> ADP + dADP (R01547, EC 2.7.4.3). Catalysed by adenylate kinase: A0127_01030, A0127_07595, A0127_07970; adenylate kinase: A0127_02605.
* dAMP <=> Deoxyadenosine. dAMP + H2O <=> Deoxyadenosine + Orthophosphate (R02088, EC 3.1.3.5). Catalysed by 5'/3'-nucleotidase: A0127_09245.
* ATP <=> dATP. ATP + Formate <=> dATP + CO2 + H2O (R11634, EC 1.1.98.6). Catalysed by ribonucleoside-triphosphate reductase (formate): A0127_03885.
* Hydrogen sulfide <=> Sulfur. Hydrogen sulfide + NAD+ <=> Sulfur + NADH + H+ (R10419, EC 1.8.1.18). Catalysed by CoA-dependent NAD(P)H sulfur oxidoreductase: A0127_08345.
* Hydrogen sulfide <=> Sulfur. Hydrogen sulfide + NADP+ <=> Sulfur + NADPH + H+ (R10438, EC 1.8.1.18). Catalysed by CoA-dependent NAD(P)H sulfur oxidoreductase: A0127_08345.
* Cob(I)yrinate a,c diamide <=> Adenosyl cobyrinate a,c diamide. Cob(I)yrinate a,c diamide + ATP <=> Adenosyl cobyrinate a,c diamide + Triphosphate (R05220, EC 2.5.1.17). Catalysed by cob(I)alamin adenosyltransferase: A0127_09990; cob(I)alamin adenosyltransferase: A0127_04885.
* 3-Methyl-2-oxobutanoic acid <=> L-Valine. L-Valine + Pyruvate <=> 3-Methyl-2-oxobutanoic acid + L-Alanine (R01215, EC 2.6.1.66). Catalysed by alanine-synthesizing transaminase: A0127_09755.
* 2-Oxobutanoate <=> Propanoyl-CoA. 2 Oxidized ferredoxin + 2-Oxobutanoate + CoA <=> 2 Reduced ferredoxin + Propanoyl-CoA + CO2 + 2 H+ (R01199, EC 1.2.7.1). Catalysed by pyruvate ferredoxin oxidoreductase alpha subunit: porA; pyruvate ferredoxin oxidoreductase beta subunit: A0127_05025; pyruvate ferredoxin oxidoreductase delta subunit: porD; 2-oxoisovalerate/pyruvate ferredoxin oxidoreductase gamma subunit: A0127_04995.
* (S)-3-Methyl-2-oxopentanoic acid <=> (S)-2-Methylbutanoyl-CoA. (S)-3-Methyl-2-oxopentanoic acid + CoA + 2 Oxidized ferredoxin <=> (S)-2-Methylbutanoyl-CoA + CO2 + 2 Reduced ferredoxin + H+ (R08567, EC 1.2.7.7). Catalysed by 2-oxoisovalerate ferredoxin oxidoreductase alpha subunit: porA (A0127_05005); 2-oxoisovalerate ferredoxin oxidoreductase beta subunit: A0127_05010; 2-oxoisovalerate ferredoxin oxidoreductase delta subunit: vorD (A0127_05000); 2-oxoisovalerate/pyruvate ferredoxin oxidoreductase gamma subunit: A0127_04995.
* D-Fructose 1-phosphate <=> Glycerone phosphate. D-Fructose 1-phosphate <=> Glycerone phosphate + D-Glyceraldehyde (R02568, EC 4.1.2.13). Catalysed by fructose 1,6-bisphosphate aldolase/phosphatase: A0127_04730; fructose-bisphosphate aldolase, class I: A0127_00175.
* beta-D-Glucose <=> beta-D-Glucose 6-phosphate. beta-D-Glucose + ADP <=> beta-D-Glucose 6-phosphate + AMP (R09086, EC 2.7.1.147). Catalysed by ADP-dependent phosphofructokinase/glucokinase: A0127_02440, A0127_09685.
* CMP <=> Cytidine. CMP + H2O <=> Cytidine + Orthophosphate (R00511, EC 3.1.3.5). Catalysed by 5'/3'-nucleotidase: A0127_09245.
* CMP <=> Cytidine. ATP + Cytidine <=> ADP + CMP (R00513, EC 2.7.1.213). Catalysed by cytidine kinase: A0127_05975.
* CDP <=> CMP. ATP + CMP <=> ADP + CDP (R00512, EC 2.7.4.25). Catalysed by CMP/dCMP kinase: A0127_07610.
* dCTP <=> dUTP. dCTP + H2O <=> dUTP + Ammonia (R02325, EC 3.5.4.13). Catalysed by dCTP deaminase: A0127_08075.
* dUDP <=> dUMP. ATP + dUMP <=> ADP + dUDP (R02098, EC 2.7.4.9). Catalysed by dTMP kinase: A0127_08130.
* dUMP <=> dCMP. dCMP + H2O <=> dUMP + Ammonia (R01663, EC 3.5.4.12). Catalysed by dCMP deaminase: A0127_04085.
* dUTP <=> UTP. UTP + Formate <=> dUTP + CO2 + H2O (R11635, EC 1.1.98.6). Catalysed by ribonucleoside-triphosphate reductase (formate): A0127_03885.
* CTP <=> dCTP. CTP + Formate <=> dCTP + CO2 + H2O (R11636, EC 1.1.98.6). Catalysed by ribonucleoside-triphosphate reductase (formate): A0127_03885.
* Glutaconyl-1-CoA <=> Crotonoyl-CoA. Glutaconyl-1-CoA <=> Crotonoyl-CoA + CO2 (R03028, EC 1.3.8.6, 7.2.4.5). Catalysed by carboxybiotin decarboxylase: A0127_07080.
* L-Serine <=> L-Cysteine. L-Serine + Hydrogen sulfide <=> L-Cysteine + H2O (R00891, EC 4.2.1.22). Catalysed by cystathionine beta-synthase: A0127_10130.
* L-Serine <=> 5,10-Methylenetetrahydromethanopterin. L-Serine + 5,6,7,8-Tetrahydromethanopterin <=> 5,10-Methylenetetrahydromethanopterin + Glycine + H2O (R09099, EC 2.1.2.1). Catalysed by glycine hydroxymethyltransferase: A0127_02070.
* alpha-D-Ribose 1-phosphate <=> D-Ribose 5-phosphate (R01057, EC 5.4.2.2, 5.4.2.7). Catalysed by phosphomannomutase / phosphoglucomutase: A0127_09690; phosphopentomutase: A0127_06325.
* UMP <=> Uridine. UMP + H2O <=> Uridine + Orthophosphate (R00963, EC 3.1.3.5). Catalysed by 5'/3'-nucleotidase: A0127_09245.
* UMP <=> Uracil. UMP + Diphosphate <=> Uracil + 5-Phospho-alpha-D-ribose 1-diphosphate (R00966, EC 2.4.2.9). Catalysed by uracil phosphoribosyltransferase: A0127_08250.
* Riboflavin <=> FMN. CTP + Riboflavin <=> CDP + FMN (R08574, EC 2.7.1.161). Catalysed by riboflavin kinase, archaea type: A0127_08575.
* Thiamin diphosphate <=> Thiamin monophosphate. Thiamin diphosphate + H2O <=> Thiamin monophosphate + Orthophosphate (R00615, EC 3.6.1.15). Catalysed by nucleoside-triphosphatase: A0127_01925.
* Thiamin diphosphate <=> Thiamin triphosphate. Thiamin diphosphate + ADP <=> Thiamin triphosphate + AMP (R11319, EC 2.7.4.3). Catalysed by adenylate kinase: A0127_01030, A0127_07595, A0127_07970.
* Inositol 1-phosphate <=> myo-Inositol. Inositol 1-phosphate + H2O <=> myo-Inositol + Orthophosphate (R01185, EC 3.1.3.25). Catalysed by myo-inositol-1(or 4)-monophosphatase: A0127_01145.
* 2-Polyprenyl-6-methoxy-1,4-benzoquinone <=> 2-Polyprenyl-3-methyl-6-methoxy-1,4-benzoquinone. 2-Polyprenyl-6-methoxy-1,4-benzoquinone + S-Adenosyl-L-methionine <=> 2-Polyprenyl-3-methyl-6-methoxy-1,4-benzoquinone + S-Adenosyl-L-homocysteine (R08774). Catalysed by demethylmenaquinone methyltransferase / 2-methoxy-6-polyprenyl-1,4-benzoquinol methylase: A0127_09355.
* Adenosyl cobyrinate hexaamide <=> Adenosyl cobinamide. Adenosyl cobyrinate hexaamide + (R)-1-Aminopropan-2-ol <=> Adenosyl cobinamide + H2O (R05226, EC 3.5.1.90). Catalysed by adenosylcobinamide hydrolase: A0127_02010.
* Nicotinate D-ribonucleotide <=> Nicotinate. Nicotinate D-ribonucleotide + Diphosphate + ADP + Orthophosphate <=> Nicotinate + 5-Phospho-alpha-D-ribose 1-diphosphate + ATP + H2O + H+ (R01724, EC 6.3.4.21). Catalysed by nicotinate phosphoribosyltransferase: A0127_06855.
* Nicotinate <=> Nicotinamide. Nicotinamide + H2O <=> Nicotinate + Ammonia (R01268, EC 3.5.1.19). Catalysed by nicotinamidase/pyrazinamidase: A0127_06970.
* Nicotinate D-ribonucleotide <=> Nicotinate D-ribonucleoside. Nicotinate D-ribonucleotide + H2O <=> Nicotinate D-ribonucleoside + Orthophosphate (R03346, EC 3.1.3.5). Catalysed by 5'/3'-nucleotidase: A0127_09245.
* NAD+ <=> NADP+. ATP + NAD+ <=> ADP + NADP+ (R00104, EC 2.7.1.23). Catalysed by NAD+ kinase: ppnK (A0127_05555).
* NAD+ <=> Nicotinamide. NAD+ + Histone N6-acetyl-L-lysine + H2O <=> Nicotinamide + Histone-L-lysine + O-Acetyl-ADP-ribose + H+ (R10633, EC 2.3.1.286). Catalysed by NAD-dependent protein deacetylase/lipoamidase: A0127_01535.
* NAD+ <=> Nicotinamide. NAD+ + Protein N6-acetyl-L-lysine + H2O <=> Nicotinamide + Protein lysine + O-Acetyl-ADP-ribose + H+ (R10634, EC 2.3.1.286). Catalysed by NAD-dependent protein deacetylase/lipoamidase: A0127_01535.
* dGDP <=> dGTP. dGTP + Pyruvate <=> dGDP + Phosphoenolpyruvate (R01858, EC 2.7.1.40). Catalysed by pyruvate kinase: A0127_01775.
* dCDP <=> dCMP. ATP + dCMP <=> ADP + dCDP (R01665, EC 2.7.4.25). Catalysed by CMP/dCMP kinase: A0127_07610.
* 4-Methyl-2-oxopentanoate <=> 3-Methylbutanoyl-CoA. 4-Methyl-2-oxopentanoate + CoA + 2 Oxidized ferredoxin <=> 3-Methylbutanoyl-CoA + CO2 + 2 Reduced ferredoxin + H+ (R08566, EC 1.2.7.7). Catalysed by 2-oxoisovalerate ferredoxin oxidoreductase alpha subunit: porA; 2-oxoisovalerate ferredoxin oxidoreductase beta subunit: A0127_05010; 2-oxoisovalerate ferredoxin oxidoreductase delta subunit: vorD; 2-oxoisovalerate/pyruvate ferredoxin oxidoreductase gamma subunit: A0127_04995.
* Formate <=> CO2. Formate + NAD+ <=> H+ + CO2 + NADH (R00519, EC 1.17.1.9). Catalysed by formate dehydrogenase iron-sulfur subunit: A0127_09460.
* Indole <=> L-Tryptophan. L-Serine + Indole <=> L-Tryptophan + H2O (R00674, EC 4.2.1.20). Catalysed by tryptophan synthase beta chain: A0127_07915.
* O-Phospho-L-serine <=> L-Serine. ADP + L-Serine <=> AMP + O-Phospho-L-serine (R12342, EC 2.7.1.226). Catalysed by L-serine kinase (ADP): A0127_02430.
* Thymidine <=> dTMP. ATP + Thymidine <=> ADP + dTMP (R01567, EC 2.7.1.21). Catalysed by thymidine kinase: A0127_08460.
* Thymidine <=> dTMP. dTMP + H2O <=> Thymidine + Orthophosphate (R01569, EC 3.1.3.5). Catalysed by 5'/3'-nucleotidase: A0127_09245.
* Biotin <=> Biotinyl-5'-AMP. ATP + Biotin <=> Diphosphate + Biotinyl-5'-AMP (R01074, EC 6.3.4.15). Catalysed by BirA family transcriptional regulator, biotin operon repressor / biotin---[acetyl-CoA-carboxylase] ligase: A0127_00180.
* Biotinyl-5'-AMP <=> Holo-[carboxylase]. Biotinyl-5'-AMP + Apo-[carboxylase] <=> AMP + Holo-[carboxylase] (R05145, EC 6.3.4.15). Catalysed by BirA family transcriptional regulator, biotin operon repressor / biotin---[acetyl-CoA-carboxylase] ligase: A0127_00180.
* Starch <=> Dextrin. Starch <=> Dextrin + Maltose (R02112, EC 3.2.1.1, 3.2.1.133). Catalysed by alpha-amylase: A0127_05805; cyclomaltodextrinase / maltogenic alpha-amylase / neopullulanase: A0127_00260.
* Starch <=> Cyclomaltodextrin (R11260, EC 2.4.1.19). Catalysed by cyclomaltodextrin glucanotransferase: A0127_04445.
* Cyclomaltodextrin <=> Maltodextrin. Cyclomaltodextrin + H2O <=> Maltodextrin (R03122, EC 3.2.1.54). Catalysed by cyclomaltodextrinase / maltogenic alpha-amylase / neopullulanase: A0127_00260.
* Maltodextrin <=> Maltose. Maltodextrin + H2O <=> Maltose (R11262, EC 3.2.1.1, 3.2.1.133). Catalysed by alpha-amylase: A0127_05805; cyclomaltodextrinase / maltogenic alpha-amylase / neopullulanase: A0127_00260.
* Maltose <=> D-Glucose. Amylose + n D-Glucose <=> n Maltose (R05196, EC 2.4.1.25). Catalysed by 4-alpha-glucanotransferase: A0127_06105.
* S-Adenosyl-L-homocysteine <=> S-Inosyl-L-homocysteine. S-Adenosyl-L-homocysteine + H2O <=> S-Inosyl-L-homocysteine + Ammonia (R00193, EC 3.5.4.28). Catalysed by 5-methylthioadenosine/S-adenosylhomocysteine deaminase: A0127_01290, A0127_05775.
* Reduced FMN <=> Prenylated FMNH2. Dimethylallyl phosphate + Reduced FMN <=> Prenylated FMNH2 + Orthophosphate (R11225, EC 2.5.1.129). Catalysed by flavin prenyltransferase: A0127_01785.
* Molybdoenzyme molybdenum cofactor <=> Guanylyl molybdenum cofactor. Molybdoenzyme molybdenum cofactor + GTP <=> Guanylyl molybdenum cofactor + Diphosphate (R11581, EC 2.7.7.77). Catalysed by molybdenum cofactor guanylyltransferase: A0127_09505.
* 5-Oxoproline <=> L-Glutamate. ATP + 5-Oxoproline + 2 H2O <=> ADP + Orthophosphate + L-Glutamate (R00251, EC 3.5.2.9). Catalysed by 5-oxoprolinase (ATP-hydrolysing) subunit A: A0127_02620.
* Propanoate <=> Propanoyl-CoA. ATP + Propanoate + CoA <=> ADP + Orthophosphate + Propanoyl-CoA (R00920, EC 6.2.1.13). Catalysed by acetate---CoA ligase (ADP-forming) subunit alpha: A0127_00440, A0127_01610, A0127_03370, A0127_05825; acetate---CoA ligase (ADP-forming) subunit beta: A0127_00445, A0127_02305.
* myo-Inositol 4-phosphate <=> myo-Inositol. myo-Inositol 4-phosphate + H2O <=> myo-Inositol + Orthophosphate (R01186, EC 3.1.3.25). Catalysed by myo-inositol-1(or 4)-monophosphatase: A0127_01145.
* 1D-myo-Inositol 3-phosphate <=> CDP-1L-myo-inositol. CTP + 1D-myo-Inositol 3-phosphate <=> Diphosphate + CDP-1L-myo-inositol (R09669, EC 2.7.7.74). Catalysed by 1L-myo-inositol 1-phosphate cytidylyltransferase / CDP-L-myo-inositol myo-inositolphosphotransferase: A0127_03970.
* CDP-1L-myo-inositol <=> Bis(1L-myo-inositol)-3,1'-phosphate 1-phosphate. CDP-1L-myo-inositol + 1D-myo-Inositol 3-phosphate <=> CMP + Bis(1L-myo-inositol)-3,1'-phosphate 1-phosphate (R09670, EC 2.7.8.34). Catalysed by 1L-myo-inositol 1-phosphate cytidylyltransferase / CDP-L-myo-inositol myo-inositolphosphotransferase: A0127_03970.
* 3'-Phosphoadenylyl sulfate <=> Adenylyl sulfate. 3'-Phosphoadenylyl sulfate + H2O <=> Adenylyl sulfate + Orthophosphate (R00508, EC 3.1.3.7). Catalysed by bifunctional oligoribonuclease and PAP phosphatase NrnA: A0127_02090.
* UDP-L-arabinose <=> UDP-L-arabinofuranose (R09009, EC 5.4.99.9). Catalysed by UDP-galactopyranose mutase: A0127_06540.
* sn-Glycerol 3-phosphate <=> Glycerol. ATP + Glycerol <=> ADP + sn-Glycerol 3-phosphate (R00847, EC 2.7.1.30). Catalysed by glycerol kinase: A0127_08160.
* sn-Glycerol 3-phosphate <=> Glycerone phosphate. sn-Glycerol 3-phosphate + FAD <=> Glycerone phosphate + FADH2 (R00848, EC 1.1.5.3). Catalysed by glycerol-3-phosphate dehydrogenase: A0127_08165.
* D-Glucose 6-phosphate <=> D-Fructose 6-phosphate (R00771, EC 5.3.1.9). Catalysed by glucose-6-phosphate isomerase, archaeal: A0127_09680.
* D-Glucose 6-phosphate <=> 1D-myo-Inositol 3-phosphate (R07324, EC 5.5.1.4). Catalysed by myo-inositol-1-phosphate synthase: A0127_03975.
* L-Fuculose 1-phosphate <=> Glycerone phosphate. L-Fuculose 1-phosphate <=> Glycerone phosphate + (S)-Lactaldehyde (R02262, EC 4.1.2.17). Catalysed by L-fuculose-phosphate aldolase: A0127_04875.
* L-Asparagine <=> L-Aspartate. L-Asparagine + H2O <=> L-Aspartate + Ammonia (R00485, EC 3.5.1.1). Catalysed by L-asparaginase: A0127_06945; L-asparaginase / beta-aspartyl-peptidase: A0127_04140.
* L-Asparagine <=> L-Aspartate. ATP + L-Aspartate + L-Glutamine + H2O <=> AMP + Diphosphate + L-Asparagine + L-Glutamate (R00578, EC 6.3.5.4). Catalysed by asparagine synthase (glutamine-hydrolysing): A0127_00390.
* ITP <=> IMP. ITP + H2O <=> IMP + Diphosphate (R00720, EC 3.6.1.66). Catalysed by XTP/dITP diphosphohydrolase: A0127_05450.
* ITP <=> IDP. ATP + IDP <=> ADP + ITP (R00722, EC 2.7.4.6). Catalysed by nucleoside-diphosphate kinase: A0127_08415.
* Dolichyl phosphate D-mannose <=> GDP-mannose + Dolichyl phosphate. GDP-mannose + Dolichyl phosphate <=> GDP + Dolichyl phosphate D-mannose (R01009, EC 2.4.1.83). Catalysed by dolichol-phosphate mannosyltransferase: A0127_09895.
* Cob(I)alamin <=> Cobamide coenzyme. ATP + Cob(I)alamin <=> Triphosphate + Cobamide coenzyme (R01492, EC 2.5.1.17). Catalysed by cob(I)alamin adenosyltransferase: A0127_09990; cob(I)alamin adenosyltransferase: A0127_04885.
* Deoxycytidine <=> dCMP. dCMP + H2O <=> Deoxycytidine + Orthophosphate (R01664, EC 3.1.3.5). Catalysed by 5'/3'-nucleotidase: A0127_09245.
* Nicotinamide-beta-riboside <=> Nicotinamide D-ribonucleotide. Nicotinamide D-ribonucleotide + H2O <=> Nicotinamide-beta-riboside + Orthophosphate (R02323, EC 3.1.3.5). Catalysed by 5'/3'-nucleotidase: A0127_09245.
* Nicotinamide D-ribonucleotide <=> NAD+. ATP + Nicotinamide D-ribonucleotide <=> Diphosphate + NAD+ (R00137, EC 2.7.7.1). Catalysed by nicotinamide-nucleotide adenylyltransferase: A0127_03575.
* Deoxyuridine <=> dUMP. ATP + Deoxyuridine <=> ADP + dUMP (R02099, EC 2.7.1.21). Catalysed by thymidine kinase: A0127_08460.
* Deoxyuridine <=> dUMP. dUMP + H2O <=> Deoxyuridine + Orthophosphate (R02102, EC 3.1.3.5). Catalysed by 5'/3'-nucleotidase: A0127_09245.
* Deoxyuridine <=> Uracil. Deoxyuridine + Orthophosphate <=> Uracil + 2-Deoxy-D-ribose 1-phosphate (R02484, EC 2.4.2.3). Catalysed by uridine phosphorylase: A0127_07810.
* beta-D-Fructose 6-phosphate <=> alpha-D-Glucose 6-phosphate. alpha-D-Glucose 6-phosphate <=> beta-D-Fructose 6-phosphate (R02740, EC 5.3.1.9). Catalysed by glucose-6-phosphate isomerase, archaeal: A0127_09680.
* 2-Deoxy-D-ribose 1-phosphate <=> 2-Deoxy-D-ribose 5-phosphate (R02749, EC 5.4.2.7). Catalysed by phosphopentomutase: A0127_06325.
* 2-Deoxy-D-ribose 5-phosphate <=> D-Glyceraldehyde 3-phosphate. 2-Deoxy-D-ribose 5-phosphate <=> D-Glyceraldehyde 3-phosphate + Acetaldehyde (R01066, EC 4.1.2.4). Catalysed by deoxyribose-phosphate aldolase: A0127_05410.
* 3-Oxoacyl-[acyl-carrier protein] <=> (3R)-3-Hydroxyacyl-[acyl-carrier protein]. (3R)-3-Hydroxyacyl-[acyl-carrier protein] + NADP+ <=> 3-Oxoacyl-[acyl-carrier protein] + NADPH + H+ (R02767, EC 1.1.1.100). Catalysed by 3-oxoacyl-[acyl-carrier protein] reductase: A0127_01380, A0127_08905.
* XTP <=> Xanthosine 5'-phosphate. XTP + H2O <=> Xanthosine 5'-phosphate + Diphosphate (R02720, EC 3.6.1.66). Catalysed by XTP/dITP diphosphohydrolase: A0127_05450.
* 3'-AMP <=> Adenosine. 3'-AMP + H2O <=> Adenosine + Orthophosphate (R01562, EC 3.1.3.6). Catalysed by 5'/3'-nucleotidase: A0127_09245.
* 3'-UMP <=> Uridine. 3'-UMP + H2O <=> Uridine + Orthophosphate (R01877, EC 3.1.3.6). Catalysed by 5'/3'-nucleotidase: A0127_09245.
* Carbamate <=> Carbamoyl phosphate. ATP + Carbamate <=> ADP + Carbamoyl phosphate (R01395, EC 2.7.2.2). Catalysed by carbamate kinase: A0127_04745.
* L-Selenocysteine <=> L-Alanine + Hydrogen selenide. L-Selenocysteine + Reduced acceptor <=> Hydrogen selenide + L-Alanine + Acceptor (R03599, EC 4.4.1.16). Catalysed by cysteine desulfurase / selenocysteine lyase: A0127_08370.
* Glutaminyl-tRNA <=> L-Glutamyl-tRNA(Gln). Glutaminyl-tRNA + L-Glutamate + Orthophosphate + ADP <=> L-Glutamyl-tRNA(Gln) + L-Glutamine + ATP + H2O (R03905, EC 6.3.5.7). Catalysed by glutamyl-tRNA(Gln) amidotransferase subunit E: A0127_00550; glutamyl-tRNA(Gln) amidotransferase subunit D: A0127_00555.
* 3'-CMP <=> Cytidine. 3'-CMP + H2O <=> Cytidine + Orthophosphate (R02370, EC 3.1.3.6). Catalysed by 5'/3'-nucleotidase: A0127_09245.
* Se-Methyl-L-selenocysteine <=> Methaneselenol. Se-Methyl-L-selenocysteine + H2O <=> Pyruvate + Ammonia + Methaneselenol (R09366, EC 4.4.1.1). Catalysed by cystathionine gamma-lyase: A0127_10135.
* L-Selenomethionine <=> Methaneselenol. L-Selenomethionine + H2O <=> Methaneselenol + Ammonia + 2-Oxobutanoate (R04770, EC 4.4.1.1). Catalysed by cystathionine gamma-lyase: A0127_10135.
* L-Selenomethionine <=> Selenomethionyl-tRNA(Met). ATP + L-Selenomethionine + tRNA(Met) <=> AMP + Diphosphate + Selenomethionyl-tRNA(Met) (R04773, EC 6.1.1.10). Catalysed by methionyl-tRNA synthetase: A0127_09970.
* Guanosine 3'-phosphate <=> Guanosine. Guanosine 3'-phosphate + H2O <=> Guanosine + Orthophosphate (R02148, EC 3.1.3.6). Catalysed by 5'/3'-nucleotidase: A0127_09245.
* Chloroacetic acid <=> Glycolate. Chloroacetic acid + H2O <=> Glycolate + Hydrochloric acid (R05287, EC 3.8.1.2). Catalysed by 2-haloacid dehalogenase: A0127_03600.
* (R)-Lipoate <=> Lipoyl-AMP. ATP + (R)-Lipoate <=> Diphosphate + Lipoyl-AMP (R07770, EC 6.3.1.20). Catalysed by lipoate---protein ligase: A0127_05590, A0127_08745.
* Maltose 6'-phosphate <=> Maltose. Maltose 6'-phosphate + H2O <=> Maltose + Orthophosphate (R10486, EC 3.1.3.90). Catalysed by maltose 6'-phosphate phosphatase: A0127_00200.
* (R)-Lipoate <=> Enzyme N6-(lipoyl)lysine. ATP + (R)-Lipoate + [Lipoyl-carrier protein]-L-lysine <=> Protein N6-(lipoyl)lysine + AMP + Diphosphate (R11143, EC 6.3.1.20). Catalysed by lipoate---protein ligase: A0127_05590, A0127_08745.
* (R)-Lipoate <=> Lipoylprotein. ATP + (R)-Lipoate + Glycine cleavage system H <=> Lipoylprotein + AMP + Diphosphate (R12433, EC 6.3.1.20). Catalysed by lipoate---protein ligase: A0127_05590, A0127_08745.
* Dihydrolipoate <=> Dihydrolipoyl-AMP. ATP + Dihydrolipoate <=> Dihydrolipoyl-AMP + Diphosphate (R12434). Catalysed by lipoate---protein ligase: A0127_05590, A0127_08745.

Other genes on the map
* A0127_07220: ATP synthase subunit A [K02117; EC 7.1.2.2, 7.2.2.1]
* A0127_07215: ATP synthase subunit B [K02118]
* A0127_07235: ATP synthase subunit E [K02121]
* A0127_07240: ATP synthase subunit K [K02124]

Modules complete in this genome
* C10-C20 isoprenoid biosynthesis, bacteria (M00364)
* C10-C20 isoprenoid biosynthesis, archaea (M00365)
* Adenine ribonucleotide biosynthesis, IMP => ADP,ATP (M00049)
* Pyrimidine ribonucleotide biosynthesis, UMP => UDP/UTP,CDP/CTP (M00052)
* Polyamine biosynthesis, arginine => agmatine => putrescine => spermidine (M00133)
* Cysteine biosynthesis, homocysteine + serine => cysteine (M00338)
* Glycolysis, core module involving three-carbon compounds (M00002)
* Gluconeogenesis, oxaloacetate => fructose-6P (M00003)
* PRPP biosynthesis, ribose-5P => PRPP (M00005)
* Glycolysis (Embden-Meyerhof pathway), glucose => pyruvate (M00001)
* V/A-type ATPase, prokaryotes (M00159)
* Pentose phosphate pathway, archaea, fructose-6P => ribose-5P (M00580)
* Pyruvate oxidation, pyruvate => acetyl-CoA (M00307)
* C5 isoprenoid biosynthesis, mevalonate pathway, archaea (M00849)
* dTDP-L-Rha biosynthesis, Glc-1P => dTDP-L-Rha (M00793)
* Molybdenum cofactor biosynthesis, GTP => molybdenum cofactor (M00880)
* Coenzyme A biosynthesis, archaea, 2-oxoisovalerate => 4-phosphopantoate => CoA (M00914)
* Pentose bisphosphate pathway (nucleoside degradation), archaea, nucleoside/NMP => 3-PGA/glycerone phosphate (M00968)
* UDP-GlcNAc biosynthesis, prokaryotes, Fru-6P => UDP-GlcNAc (M00909)
* Pyridoxal phosphate biosynthesis, R5P + glyceraldehyde-3P + glutamine => pyridoxal-P (M00916)
* Thiamine biosynthesis, archaea, AIR (+ NAD+) => TMP/TPP (M00896)
* UDP-ManNAcA biosynthesis, UDP-GlcNAc => UDP-ManNAcA (M01014)
* UDP-Galf biosynthesis, UDP-Glc => UDP-Galf (M01004)
* Sulfur reduction, sulfur => sulfide (M00986)

Related pathways
* Glycolysis / Gluconeogenesis; Citrate cycle (TCA cycle); Pentose phosphate pathway; Fructose and mannose metabolism; Galactose metabolism; Fatty acid biosynthesis; Fatty acid degradation; Ubiquinone and other terpenoid-quinone biosynthesis; Oxidative phosphorylation; Arginine biosynthesis; Purine metabolism; Pyrimidine metabolism; Alanine, aspartate and glutamate metabolism; Glycine, serine and threonine metabolism; Monobactam biosynthesis; Cysteine and methionine metabolism; Valine, leucine and isoleucine degradation; Lysine biosynthesis; Arginine and proline metabolism; Tyrosine metabolism; Phenylalanine metabolism; Benzoate degradation; Phenylalanine, tyrosine and tryptophan biosynthesis; Novobiocin biosynthesis; beta-Alanine metabolism; Selenocompound metabolism; Cyanoamino acid metabolism; D-Amino acid metabolism; Glutathione metabolism; Starch and sucrose metabolism; Amino sugar and nucleotide sugar metabolism; Streptomycin biosynthesis; Polyketide sugar unit biosynthesis; Acarbose and validamycin biosynthesis; Teichoic acid biosynthesis; Inositol phosphate metabolism; Glycerophospholipid metabolism; Pyruvate metabolism; Aminobenzoate degradation; Glyoxylate and dicarboxylate metabolism; Nitrotoluene degradation; Propanoate metabolism; Butanoate metabolism; One carbon pool by folate; Methane metabolism; Carbon fixation by Calvin cycle; Other carbon fixation pathways; Thiamine metabolism; Riboflavin metabolism; Vitamin B6 metabolism; Nicotinate and nicotinamide metabolism; Pantothenate and CoA biosynthesis; Biotin metabolism; Lipoic acid metabolism; Folate biosynthesis; Porphyrin metabolism; Terpenoid backbone biosynthesis; Nitrogen metabolism; Sulfur metabolism
